Styrene degradation in Alicycliphilus denitrificans (strain DSM 14773 / CIP 107495 / K601)
Subsystem of Path2Models BMID000000141259, a genome-scale metabolic model of Alicycliphilus denitrificans (strain DSM 14773 / CIP 107495 / K601). It holds 10 reactions and 19 genes.
The model assigns no subsystems; reactions are grouped by the KEGG pathway of their KEGG reaction, so a group may be only a fragment of its pathway. Arrows are two-way because the pipeline did not curate directions.

1. 4-Maleylacetoacetate cis-trans-isomerase, EC 5.2.1.2
   4-maleylacetoacetate ⇌ 4-fumarylacetoacetate(2-)  (intracellular)
   Genes: Alide2_2452 or MetaCyc_GHU6_2483_MONOMER or MetaCyc_GHU6_3162_MONOMER

2. 4-fumarylacetoacetate fumarylhydrolase, EC 3.7.1.2
   H2O + 4-fumarylacetoacetate(2-) ⇌ H(+) + acetoacetate + fumarate(2-)  (intracellular)
   Genes: Alide2_0476 or Alide2_3126 or MetaCyc_GHU6_481_MONOMER or MetaCyc_GHU6_2482_MONOMER or MetaCyc_GHU6_3161_MONOMER or MetaCyc_GHU6_3242_MONOMER

3. 2-phenylacetamide amidohydrolase, EC 3.5.1.4
   H(+) + H2O + 2-phenylacetamide ⇌ H(+) + NH4(+) + phenylacetate  (intracellular)
   Genes: Alide2_1208

4. phenylacetonitrile aminohydrolase, EC 3.5.5.1
   2 H2O + phenylacetonitrile ⇌ NH4(+) + phenylacetate  (intracellular)
   Genes: Alide2_4581

5. R05551, EC 3.5.1.4, 3.5.1.49
   H2O + acrylamide ⇌ acrylate + NH4(+)  (intracellular)
   Genes: Alide2_1208 or MetaCyc_GHU6_242_MONOMER or MetaCyc_GHU6_942_MONOMER or MetaCyc_GHU6_1220_MONOMER or MetaCyc_GHU6_2322_MONOMER or MetaCyc_GHU6_3516_MONOMER or MetaCyc_GHU6_319_MONOMER

6. 2-hydroxy-6-oxoocta-2,4,7-trienoate formylhydrolase, EC 3.7.1.9
   H2O + 2-Hydroxy-6-oxoocta-2,4,7-trienoate ⇌ H(+) + acrylate + 2-Hydroxy-2,4-pentadienoate  (intracellular)
   Genes: Alide2_0281

7. Acrylonitrile aminohydrolase, EC 3.5.5.1, 3.5.5.5, 3.5.5.7
   H(+) + 2 H2O + acrylonitrile ⇌ H(+) + acrylate + NH4(+)  (intracellular)

8. R05404, EC 1.13.11.2
   H(+) + 2-Hydroxy-6-oxoocta-2,4,7-trienoate ⇌ dioxygen + 3-Vinylcatechol  (intracellular)
   Genes: Alide2_0277

9. Homogentisate:oxygen 1,2-oxidoreductase (decyclizing), EC 1.13.11.5
   H(+) + 4-maleylacetoacetate ⇌ homogentisate + dioxygen  (intracellular)

10. acrylamide hydro-lyase, EC 4.2.1.66, 4.2.1.84
   H2O + acrylonitrile ⇌ acrylamide  (intracellular)

Genes: Alide2_2452, MetaCyc_GHU6_2483_MONOMER, MetaCyc_GHU6_3162_MONOMER, Alide2_0476, Alide2_3126, MetaCyc_GHU6_481_MONOMER, MetaCyc_GHU6_2482_MONOMER, MetaCyc_GHU6_3161_MONOMER, MetaCyc_GHU6_3242_MONOMER, Alide2_1208, Alide2_4581, MetaCyc_GHU6_242_MONOMER, MetaCyc_GHU6_942_MONOMER, MetaCyc_GHU6_1220_MONOMER, MetaCyc_GHU6_2322_MONOMER, MetaCyc_GHU6_3516_MONOMER, MetaCyc_GHU6_319_MONOMER, Alide2_0277, Alide2_0281